Lactobacillus pantheris DSM 15945 = JCM 12539 = NBRC 106106 (Tjmoutinho/Lactobacillus): Terpenoid backbone biosynthesis
Organism: Lacticaseibacillus pantheris DSM 15945 = JCM 12539 = NBRC 106106
10 reactions and 9 genes.
The model file names no subsystems; reactions are grouped by the subsystem or pathway that their identifiers have in BiGG, VMH, KEGG or MetaCyc, so a group may be only a fragment of its pathway.

1. ATP:4-(Cytidine 5'-diphospho)-2-C-methyl-D-erythritol 2-phosphotransferase, EC 2.7.1.148
   ATP + 4--cytidine5-diphospho-2-C-methyl-D-erythritol <-> ADP + H+ + 2-phospho-4--cytidine5-diphospho-2-C-methyl-D-erythritol  (cytosol)
   Genes: 1423783_._4_._peg_._1507

2. ATP:(R)-mevalonate 5-phosphotransferase, EC 2.7.1.36
   ATP + Mevalonic acid <-> ADP + H+ + 5-phosphomevalonate  (cytosol)
   Genes: 1423783_._4_._peg_._1642 or 1423783_._4_._peg_._174

3. ATP:(R)-5-phosphomevalonate phosphotransferase, EC 2.7.4.2
   ATP + H+ + 5-phosphomevalonate <-> ADP + 5-diphosphomevalonate  (cytosol)
   Genes: 1423783_._4_._peg_._737

4. ATP:(R)-5-diphosphomevalonate carboxy-lyase (adding ATP; isopentenyl-diphosphate-forming), EC 4.1.1.33
   ATP + 5-diphosphomevalonate -> ADP + Phosphate + CO2 + Isopentenyldiphosphate  (cytosol)
   Genes: 1423783_._4_._peg_._1641

5. Isopentenyl-diphosphate delta3-delta2-isomerase, EC 5.3.3.2
   Isopentenyldiphosphate <-> DMAPP  (cytosol)
   Genes: 1423783_._4_._peg_._1640

6. Dimethylallyl-diphosphate:isopentenyl-diphosphate, EC 2.5.1.1
   Isopentenyldiphosphate + DMAPP -> PPi + H+ + Geranyldiphosphate  (cytosol)
   Genes: 1423783_._4_._peg_._494

7. Geranyl-diphosphate:isopentenyl-diphosphate geranyltrans-transferase, EC 2.5.1.10
   Isopentenyldiphosphate + Geranyldiphosphate -> PPi + H+ + Farnesyldiphosphate  (cytosol)
   Genes: 1423783_._4_._peg_._494 or 1423783_._4_._peg_._494

8. Undecaprenyl diphosphate synthase, EC 2.5.1.31
   8 Isopentenyldiphosphate + Farnesyldiphosphate <-> 8 PPi + 8 H+ + Bactoprenyl diphosphate  (cytosol)
   Genes: 1423783_._4_._peg_._441

9. (2E,6E)-farnesyl-diphosphate:isopentenyl-diphosphate farnesyltranstransferase (adding 3 isopentenyl units), EC 2.5.1.83
   3 Isopentenyldiphosphate + Farnesyldiphosphate -> 3 PPi + 3 H+ + all-trans-Hexaprenyl diphosphate  (cytosol)

10. (R)-Mevalonate:NAD+ oxidoreductase (CoA-acetylating), EC 1.1.1.88
   2 NAD + CoA + Mevalonic acid <-> 2 NADH + 2 H+ + HMG-CoA  (cytosol)
   Genes: 1423783_._4_._peg_._743